. (ModelSEED/MicrobiomeNotebooks): Fatty Acid Degradation
Organism: Bacteroides eggerthii DSM 20697
8 reactions and 1 gene.
The model file names no subsystems; reactions are grouped by the subsystem or pathway that their identifiers have in BiGG, VMH, KEGG or MetaCyc, so a group may be only a fragment of its pathway.

- FAD + H+ + Octanoyl-CoA <-> FADH2 + (2E)-Octenoyl-CoA in the cytosol. Octanoyl-CoA:oxygen 2-oxidoreductase (EC 1.3.3.6, 1.3.99.-, 1.3.99.13), encoded by LKAJBD_15665.
- FAD + H+ + Lauroyl-CoA <-> FADH2 + (2E)-Dodecenoyl-CoA in the cytosol. Lauroyl-CoA:(acceptor) 2,3-oxidoreductase (EC 1.3.3.6, 1.3.99.-, 1.3.99.13), encoded by LKAJBD_15665.
- FAD + H+ + Decanoyl-CoA <-> FADH2 + (2E)-Decenoyl-CoA in the cytosol. Decanoyl-CoA:(acceptor) 2,3-oxidoreductase (EC 1.3.3.6, 1.3.99.-, 1.3.99.13), encoded by LKAJBD_15665.
- FAD + H+ + Glutaryl-CoA -> CO2 + Crotonyl-CoA + FADH2 in the cytosol. Glutaryl-CoA:(acceptor) 2,3-oxidoreductase (decarboxylating) (EC 1.3.99.7), encoded by LKAJBD_15665.
- Crotonyl-CoA + FADH2 -> FAD + H+ + Butyryl-CoA in the cytosol. Butanoyl-CoA:oxygen 2-oxidoreductase (EC 1.3.3.6, 1.3.8.1, 1.3.99.-), encoded by LKAJBD_15665.
- FAD + H+ + Myristoyl-CoA <-> FADH2 + (2E)-Tetradecenoyl-CoA in the cytosol. Tetradecanoyl-CoA:(acceptor) 2,3-oxidoreductase (EC 1.3.3.6, 1.3.99.-, 1.3.99.13), encoded by LKAJBD_15665.
- FAD + H+ + Palmitoyl-CoA <-> FADH2 + (2E)-Hexadecenoyl-CoA in the cytosol. Palmitoyl-CoA:oxygen 2-oxidoreductase (EC 1.3.3.6, 1.3.8.9, 1.3.99.-), encoded by LKAJBD_15665.
- FAD + H+ + Hexanoyl-CoA <-> FADH2 + (2E)-Hexenoyl-CoA in the cytosol. Hexanoyl-CoA:(acceptor) 2,3-oxidoreductase (EC 1.3.3.6, 1.3.8.1, 1.3.99.-), encoded by LKAJBD_15665.